Sphingolipid metabolism in Fusobacterium ulcerans (metagenomic species pangenome msp_0266)
Subsystem of Gut microbiome atlas model msp_0266, a genome-scale metabolic model of Fusobacterium ulcerans (metagenomic species pangenome msp_0266). It holds 5 reactions.
The model file names no subsystems; reactions are grouped by the subsystem or pathway that their identifiers have in BiGG, VMH, KEGG or MetaCyc, so a group may be only a fragment of its pathway.

- H2O + LacCer → beta D-Galactose + Glucocerebroside in the cytosol. beta-D-Galactosyl-1,4-beta-D-glucosylceramide galactohydrolase (EC 3.2.1.23), no gene assigned.
- H2O + Glucocerebroside → D-Glucose + Ceramide in the cytosol. D-Glucosyl-N-acylsphingosine glucohydrolase (EC 3.2.1.45), no gene assigned.
- H2O + GM4 → Neu5Ac + Cerebroside in the cytosol. Acylneuraminyl hydrolase (EC 3.2.1.18), no gene assigned.
- H2O + Sulfatide → Sulfate + H+ + Cerebroside in the cytosol. Sulfatide sulfohydrolase (EC 3.1.6.1, 3.1.6.8), no gene assigned.
- H2O + LacCer → Galactose + Glucocerebroside in the cytosol. beta-D-Galactosyl-1,4-beta-D-glucosylceramide galactohydrolase (EC 3.2.1.23), no gene assigned.